1496.32583.PATRIC.KEGGprot.bhi (csbl/cdifficile_diet_interactions): Porphyrin and chlorophyll metabolism
Organism: an organism or community that the file does not name
39 reactions and 47 genes.
The model file names no subsystems; reactions are grouped by the subsystem or pathway that their identifiers have in BiGG, VMH, KEGG or MetaCyc, so a group may be only a fragment of its pathway.
Identifiers like cdf:CD630_34230 are KEGG genes, often of other species, which seem to stand in for this genome's matching genes.

reaction | equation | compartment | EC | gene rule | PMID
rxn03492_c: precorrin-6Y:NADP+ oxidoreductase | Precorrin 6B + NADP <=> Precorrin 6A + NADPH + H+ | cytosol | 1.3.1.54 | cdf:CD630_34230 | -
rxn35415_c: RXN-10642 | UroporphyrinogenI + 4 H+ => CoproporphyrinogenI + 4 CO2 | cytosol | 4.1.1.37 | cad:Curi_c11520 or swo:Swol_0417 or cdc:CD196_1655 | -
rxn10609_c: threonine-phosphate synthase | L-Threonine + ATP <=> L-Threonine phosphate + ADP + H+ | cytosol | 2.7.1.-, 2.7.1.177 | cdf:CD630_34310 | -
rxn04385_c: L-threonine-O-3-phosphate carboxy-lyase | L-Threonine phosphate + H+ => CO2 + (R)-1-Aminopropan-2-yl phosphate | cytosol | 4.1.1.81 | cdc:CD196_2533 or cdf:CD630_34320 | -
rxn24142_c: Adenosylcobinamide-Phosphate Synthase | (R)-1-Aminopropan-2-yl phosphate + Adenosylcobyric acid + ATP <=> ADP + Adenosyl cobinamide phosphate + Phosphate + H+ | cytosol | 6.3.1.10 | thv:ADU37_CDS17790 or cdc:CD196_3209 | -
rxn04413_c: rxn04413 | GTP + Adenosyl cobinamide <=> GDP + H+ + Adenosyl cobinamide phosphate | cytosol | 2.7.1.156 | cdf:CD630_34380 | -
rxn03537_c: Adenosyl cobinamide phosphate guanyltransferase | GTP + Adenosyl cobinamide phosphate <=> Adenosylcobinamide-GDP + PPi | cytosol | 2.7.7.62 | cdf:CD630_34380 or nid:NPIRD3C_0475 | -
rxn19322_c: Cobs | alpha-Ribazole + Adenosylcobinamide-GDP <=> Calomide + H+ + GMP | cytosol | 2.7.8.26 | cdf:CD630_34370 | -
rxn08194_c: Atp:Cob(I)Alamin Co-Beta-Adenosyltransferase | Cbl + ATP <=> Triphosphate + Calomide | cytosol | 2.5.1.17 | cdc:CD196_1794 | -
rxn03536_c: Adenosyl cobinamide kinase | Adenosyl cobinamide + ATP <=> Adenosyl cobinamide phosphate + ADP + H+ | cytosol | 2.7.1.156 | cdf:CD630_34380 | -
rxn31826_c: Ferroxidase, Iron Ii:Oxygen Oxidoreductase | O2 + 4 H+ + 4 Fe2+ <=> 4 fe3 + 2 H2O | cytosol | 1.16.3.1 | cdf:CD630_28650 or saci:Sinac_7157 or hcv:FTV88_2344 | -
rxn03513_c: S-Adenosyl-L-methionine:precorrin-3B C17-methyltransferase | Precorrin 3B + S-Adenosyl-L-methionine <=> Precorrin 4 + S-Adenosyl-homocysteine + 2 H+ | cytosol | 2.1.1.131 | cdf:CD630_34240 or fgo:C4N16_00305 | -
rxn07587_c: S-Adenosyl-L-Methionine:Cobalt-Precorrin-5B (C1)-Methyltransferase | Cobalt-precorrin 5B + S-Adenosyl-L-methionine <=> Cobalt-precorrin 6 + S-Adenosyl-homocysteine + H+ | cytosol | 2.1.1.195 | shi:Shel_21220 or pth:PTH_0951 or fpa:FPR_29210 or cdf:CD630_34290 or fpr:FP2_02770 | -
rxn04047_c: precorrin-3B C17-methyltransferase | Cobalt-precorrin 3 + S-Adenosyl-L-methionine <=> Cobalt-precorrin 4 + S-Adenosyl-homocysteine + H+ | cytosol | 2.1.1.131 | cdf:CD630_34240 or fgo:C4N16_00305 | -
rxn35413_c: Uroporphyrinogen Methyltransferase | 2 S-Adenosyl-L-methionine + UroporphyrinogenIII <=> 2 S-Adenosyl-homocysteine + H+ + Precorrin 2 | cytosol | 2.1.1.107 | cdc:CD196_3196 | -
rxn03514_c: S-adenosyl-L-methionine:precorrin-4 C11 methyltransferase | S-Adenosyl-L-methionine + Precorrin 4 <=> Precorrin 5 + S-Adenosyl-homocysteine + H+ | cytosol | 2.1.1.133 | cdf:CD630_34260 | -
rxn30072_c: Precorrin-4 C11-Methyltransferase | S-Adenosyl-L-methionine + Cobalt-precorrin 4 <=> Cobalt-precorrin 5 + S-Adenosyl-homocysteine | cytosol | 2.1.1.133 | cdf:CD630_34260 | -
rxn30256_c: Cobalt-Precorrin5A Hydrolase | H2O + Cobalt-precorrin 5 <=> H+ + Acetaldehyde + Cobalt-precorrin 5B | cytosol | 3.7.1.12 | cdc:CD196_3201 | -
rxn02774_c: S-Adenosyl-L-methionine:uroporphyrin-III C-methyltransferase | Precorrin 2 + NAD <=> NADH + 2 H+ + Sirohydrochlorin | cytosol | 1.3.1.76 | cdc:CD196_3194 | -
rxn28987_c: Sirohydrochlorin Ferrochelatase | Sirohydrochlorin + Fe2+ <=> Siroheme + 2 H+ | cytosol | 4.99.1.4 | cdc:CD196_3194 | -
rxn37661_c: Anaerobic Cobalt Chelatase | Co2+ + Sirohydrochlorin <=> Cobalt-precorrin 2 + 2 H+ | cytosol | 4.99.1.3 | kal:KALB_1452 or cdf:CD630_34220 | -
rxn04050_c: precorrin-6A reductase | NADPH + 2 H+ + Cobalt-precorrin 6 <=> Cobalt-precorrin 6B + NADP | cytosol | 1.3.1.54 | cdf:CD630_34230 | -
rxn38087_c: CobT | Dimethylbenzimidazole + Nicotinate ribonucleotide <=> alpha-Ribazole 5'-phosphate + H+ + Niacin | cytosol | 2.4.2.21 | cdf:CD630_34390 | -
rxn03150_c: alpha-ribazole 5-phosphate phosphatase | H2O + alpha-Ribazole 5'-phosphate => alpha-Ribazole + Phosphate | cytosol | 3.1.3.73 | thep:DYI95_010310 or cdc:CD196_3212 | -
rxn03540_c: adenosylcobyric acid synthase (glutamine-hydrolysing) | Adenosyl cobyrinate diamide + 4 H2O + 4 ATP + 4 L-Glutamine <=> Adenosylcobyric acid + 4 ADP + 4 Phosphate + 4 L-Glutamate + 4 H+ | cytosol | 6.3.5.10 | cdf:CD630_34350 | -
rxn06979_c: Cobyrinate:L-Glutamine Amido-Ligase (Adp-Forming) | Cobyrinate + 2 H2O + 2 ATP + 2 L-Glutamine <=> Cob(II)yrinate diamide + 2 ADP + 2 Phosphate + 2 L-Glutamate + 2 H+ | cytosol | 6.3.5.11 | cdf:CD630_34340 | -
rxn06887_c: rxn06887 | Hydrogenobyrinate + 2 H2O + 2 ATP + 2 L-Glutamine <=> Hydrogenobyrinate diamide + 2 ADP + 2 Phosphate + 2 L-Glutamate + 2 H+ | cytosol | 6.3.5.9 | cdf:CD630_34340 | -
rxn10476_c: Hydrogenobyrinic-Acid-A,C-Diamide:Cobalt Cobalt-Ligase (Adp-Forming) | Co2+ + H2O + ATP + Hydrogenobyrinate diamide <=> ADP + Phosphate + 5 H+ + Cob(II)yrinate diamide | cytosol | 6.6.1.2 | ruk:A4V00_03225 | -
rxn05054_c: adenosylcobyric acid:(R)-1-aminopropan-2-ol ligase (ADP-forming) | 1-Aminopropan-2-ol + ATP + Adenosylcobyric acid <=> Adenosyl cobinamide + ADP + Phosphate + H+ | cytosol | 6.3.1.10 | thv:ADU37_CDS17790 or cdc:CD196_3209 | -
rxn04052_c: precorrin-8X methylmutase | Cobalt-precorrin 8 <=> H+ + Cobyrinate | cytosol | 5.4.1.2, 5.4.99.60 | cdf:CD630_34300 | -
rxn03512_c: Precorrin 8X 11,12-methylmutase | Precorrin 8 + 3 H+ <=> Hydrogenobyrinate | cytosol | 5.4.1.2, 5.4.99.61 | cdf:CD630_34300 | -
rxn38136_c: (S)-4-Amino-5-oxopentanoate 4,5-aminomutase | L-Glutamate1-semialdehyde <=> 5-Aminolevulinate | cytosol | 5.4.3.8 | ncn:BZZ01_15460 | -
rxn28081_c: 5-Aminolevulinate hydro-lyase(adding 5-aminolevulinate and | 2 5-Aminolevulinate => 2 H2O + H+ + Porphobilinogen | cytosol | 4.2.1.24 | cdf:CD630_34190 | -
rxn30743_c: (4-[2-carboxyethyl]-3-[carboxymethyl]pyrrol-2-yl)methyltransferase (hydrolysing) | 4 Porphobilinogen + H2O => 4 NH3 + Hydroxymethylbilane | cytosol | 2.5.1.61, 4.3.1.8 | cdc:CD196_3197 | -
rxn31104_c: Hydroxymethylbilane hydro-lyase(cyclizing) | Hydroxymethylbilane <=> H2O + UroporphyrinogenIII | cytosol | 4.2.1.75 | ial:IALB_0540 or cdc:CD196_3196 | -
rxn27432_c: Uroporphyrinogen Iii Decarboxylase | UroporphyrinogenIII + 4 H+ => CoproporphyrinogenIII + 4 CO2 | cytosol | 4.1.1.37 | cad:Curi_c11520 or swo:Swol_0417 or cdc:CD196_1655 | -
rxn32318_c: Coproporphyrinogen-Iii:S-Adenosyl-L-Methionine Oxidoreductase(Decarboxylating) | 2 S-Adenosyl-L-methionine + CoproporphyrinogenIII <=> ProtoporphyrinogenIX + 2 5'-Deoxyadenosine + 2 CO2 + 2 L-Methionine | cytosol | 1.3.98.3, 1.3.99.22 | roc:HF520_03170 or tjr:TherJR_1926 or grl:LPB144_08830 or lsz:JCM16776_1773 | -
rxn16331_c: protoporphyrinogen IX:menaquinone oxidoreductase | ProtoporphyrinogenIX + 3 mql7 <=> Protoporphyrin + 3 Menaquinol | cytosol | 1.3.5.3 | cdc:CD196_1602 or mhaz:BHR79_08075 | -
rxn38539_c: Magnesium-protoporphyrin IX chelatase | Mg + Protoporphyrin + H2O + ATP <=> Mg-protoporphyrin IX + ADP + Phosphate + 3 H+ | cytosol | 6.6.1.1 | cyb:CYB_0714 | -

Genes: thv:ADU37_CDS17790, cdc:CD196_3209, shi:Shel_21220, pth:PTH_0951, fpa:FPR_29210, cdf:CD630_34290, fpr:FP2_02770, cdf:CD630_34230, cdf:CD630_34380, nid:NPIRD3C_0475, cad:Curi_c11520, swo:Swol_0417, cdc:CD196_1655, roc:HF520_03170, tjr:TherJR_1926, grl:LPB144_08830, lsz:JCM16776_1773, cdf:CD630_34310, cyb:CYB_0714, cdf:CD630_34340, cdc:CD196_1602, mhaz:BHR79_08075, ruk:A4V00_03225, cdc:CD196_3194, cdf:CD630_28650, saci:Sinac_7157, hcv:FTV88_2344, cdf:CD630_34240, fgo:C4N16_00305, cdf:CD630_34390, cdf:CD630_34350, ial:IALB_0540, cdc:CD196_3196, cdc:CD196_2533, cdf:CD630_34320, cdc:CD196_3197, cdf:CD630_34370, thep:DYI95_010310, cdc:CD196_3212, kal:KALB_1452, cdf:CD630_34220, cdf:CD630_34190, cdc:CD196_1794, cdf:CD630_34260, cdf:CD630_34300, cdc:CD196_3201, ncn:BZZ01_15460